Model Exported from COBRA Toolbox (emilpaulitz/PCM), a genome-scale metabolic model of Arabidopsis thaliana: subsystems with one or two reactions (part 1 of 2)

MetaCyc:Inorganic Nitrogen Assimilation
1. L-glutamate:ferredoxin oxidoreductase (transaminating) (R00021), EC 1.4.7.1
   alpha-Ketoglutarate, 2-Oxoglutarate + Glutamine + 2 H+, proton + 2 Reduced ferredoxin => 2 Glutamate + 2 Oxidized ferredoxin  (chloroplast)
   Genes: KI387_016951
2. Gln synthetase (GlnS_h), EC 6.3.1.2
   Adenosine 5-triphosphate + Ammonia + Glutamate => Adenosine 5-diphosphate + Orthophosphate + Glutamine + H+, proton  (chloroplast)
   Genes: lcl_JAHRHJ020000003.1_prot_KAH9320829.1_417 or lcl_JAHRHJ020000007.1_prot_KAH9309375.1_2243

MetaCyc:L-glutamate biosynthesis V
1. L-glutamate:ferredoxin oxidoreductase (transaminating) (R00021), EC 1.4.7.1
   alpha-Ketoglutarate, 2-Oxoglutarate + Glutamine + 2 H+, proton + 2 Reduced ferredoxin => 2 Glutamate + 2 Oxidized ferredoxin  (chloroplast)
   Genes: KI387_016951

MetaCyc:ammonia assimilation cycle II
1. L-glutamate:ferredoxin oxidoreductase (transaminating) (R00021), EC 1.4.7.1
   alpha-Ketoglutarate, 2-Oxoglutarate + Glutamine + 2 H+, proton + 2 Reduced ferredoxin => 2 Glutamate + 2 Oxidized ferredoxin  (chloroplast)
   Genes: KI387_016951
2. Gln synthetase (GlnS_h), EC 6.3.1.2
   Adenosine 5-triphosphate + Ammonia + Glutamate => Adenosine 5-diphosphate + Orthophosphate + Glutamine + H+, proton  (chloroplast)
   Genes: lcl_JAHRHJ020000003.1_prot_KAH9320829.1_417 or lcl_JAHRHJ020000007.1_prot_KAH9309375.1_2243

MetaCyc:glutamate-glutamine shuttle
1. L-glutamate:ferredoxin oxidoreductase (transaminating) (R00021), EC 1.4.7.1
   alpha-Ketoglutarate, 2-Oxoglutarate + Glutamine + 2 H+, proton + 2 Reduced ferredoxin => 2 Glutamate + 2 Oxidized ferredoxin  (chloroplast)
   Genes: KI387_016951
2. Gln synthetase (GlnS_h), EC 6.3.1.2
   Adenosine 5-triphosphate + Ammonia + Glutamate => Adenosine 5-diphosphate + Orthophosphate + Glutamine + H+, proton  (chloroplast)
   Genes: lcl_JAHRHJ020000003.1_prot_KAH9320829.1_417 or lcl_JAHRHJ020000007.1_prot_KAH9309375.1_2243

MetaCyc:glutathione-peroxide redox reactions
1. glutathione:NADP+ oxidoreductase (R00115), EC 1.8.1.7
   NADPH + H+, proton + Glutathione disulfide => NADP+ + 2 Glutathione  (chloroplast)
   Genes: KI387_004819
2. glutathione:hydrogen-peroxide oxidoreductase (R00274), EC 1.11.1.9
   Hydrogen peroxide + 2 Glutathione => 2 H2O, water + Glutathione disulfide  (chloroplast)
   Genes: GPX7 [At4g31870]
   Note: Imported from aragem model, gpr from Uniprot

MetaCyc:L-alanine biosynthesis II
1. L-alanine:2-oxoglutarate aminotransferase (R00258), EC 2.6.1.2
   alpha-Ketoglutarate, 2-Oxoglutarate + L-Alanine <=> Pyruvate + Glutamate  (chloroplast)
   Genes: lcl_JAHRHJ020000004.1_prot_KAH9318805.1_2017

MetaCyc:L-alanine degradation II (to D-lactate)
1. L-alanine:2-oxoglutarate aminotransferase (R00258), EC 2.6.1.2
   alpha-Ketoglutarate, 2-Oxoglutarate + L-Alanine <=> Pyruvate + Glutamate  (chloroplast)
   Genes: lcl_JAHRHJ020000004.1_prot_KAH9318805.1_2017
2. L-glutamate:NAD+ oxidoreductase (deaminating) (R00243), EC 1.4.1.14, 1.4.1.2, 1.4.1.3
   H2O, water + NAD+ + Glutamate <=> NADH + Ammonia + alpha-Ketoglutarate, 2-Oxoglutarate + H+, proton  (chloroplast)
   Genes: GLT1 [At5g53460]
   Note: Imported from aragem model, gpr from Uniprot

MetaCyc:L-alanine degradation III
1. L-alanine:2-oxoglutarate aminotransferase (R00258), EC 2.6.1.2
   alpha-Ketoglutarate, 2-Oxoglutarate + L-Alanine <=> Pyruvate + Glutamate  (chloroplast)
   Genes: lcl_JAHRHJ020000004.1_prot_KAH9318805.1_2017

MetaCyc:superoxide radicals degradation
1. superoxide:superoxide oxidoreductase (R00275), EC 1.15.1.1
   2 H+, proton + 2 Superoxide <=> O2, oxygen + Hydrogen peroxide  (chloroplast)
   Genes: KI387_001811 or KI387_028114
2. hydrogen-peroxide:hydrogen-peroxide oxidoreductase (R00009), EC 1.11.1.21, 1.11.1.6
   2 Hydrogen peroxide => 2 H2O, water + O2, oxygen  (chloroplast)
   Note: Imported from aragem model, gpr from Uniprot

MetaCyc:malate-oxaloacetate shuttle II
1. (S)-malate:NADP+ oxidoreductase (R00343), EC 1.1.1.82
   NADP+ + Malate <=> NADPH + Oxaloacetate + H+, proton  (chloroplast)
   Genes: lcl_JAHRHJ020000002.1_prot_KAH9327538.1_3604

MetaCyc:glyoxylate cycle
1. acetyl-CoA:oxaloacetate C-acetyltransferase (thioester-hydrolysing) (R00351), EC 2.3.3.1, 2.3.3.3, 2.3.3.5, 2.3.3.16
   H2O, water + [FA0705] CoA 2:0 [Acetyl coenzyme A] + Oxaloacetate => CoA + H+, proton + Citrate  (chloroplast)
2. citrate hydro-lyase (cis-aconitate-forming) (R01325), EC 4.2.1.3
   Citrate <=> H2O, water + cis-Aconitate  (chloroplast)
   Genes: KI387_035370

MetaCyc:L-aspartate biosynthesis
1. L-Aspartate:2-oxoglutarate aminotransferase (R00355), EC 2.6.1.1
   alpha-Ketoglutarate, 2-Oxoglutarate + Aspartate <=> Glutamate + Oxaloacetate  (chloroplast)
   Genes: lcl_JAHRHJ020000010.1_prot_KAH9296946.1_205

MetaCyc:L-aspartate degradation I
1. L-Aspartate:2-oxoglutarate aminotransferase (R00355), EC 2.6.1.1
   alpha-Ketoglutarate, 2-Oxoglutarate + Aspartate <=> Glutamate + Oxaloacetate  (chloroplast)
   Genes: lcl_JAHRHJ020000010.1_prot_KAH9296946.1_205

MetaCyc:L-homoserine biosynthesis
1. ATP:L-aspartate 4-phosphotransferase (R00480), EC 2.7.2.4
   Adenosine 5-triphosphate + Aspartate => Adenosine 5-diphosphate + Aspartyl-4-phosphate  (chloroplast)
2. L-Aspartate-4-semialdehyde:NADP+ oxidoreductase (phosphorylating) (R02291), EC 1.2.1.11
   NADP+ + Orthophosphate + Aspartate 4-semialdehyde <=> NADPH + H+, proton + Aspartyl-4-phosphate  (chloroplast)
   Genes: KI387_024281

MetaCyc:L-serine biosynthesis I
1. O-phospho-L-serine phosphohydrolase (R00582), EC 3.1.3.3
   H2O, water + O-Phosphoserine => Orthophosphate + Serine  (chloroplast)
   Genes: KI387_023314

MetaCyc:L-phenylalanine degradation III
1. L-Phenylalanine:2-oxoglutarate aminotransferase (R00694), EC 2.6.1.1, 2.6.1.9
   alpha-Ketoglutarate, 2-Oxoglutarate + Phenylalanine <=> Glutamate + Phenylpyruvate  (chloroplast)
   Genes: lcl_JAHRHJ020000010.1_prot_KAH9296946.1_205

MetaCyc:glycerol-3-phosphate shuttle
1. sn-Glycerol-3-phosphate:NAD+ 2-oxidoreductase (R00842), EC 1.1.1.8
   NADH + H+, proton + Dihydroxyacetone phosphate => NAD+ + sn-Glycerol 3-phosphate  (chloroplast)
   Genes: lcl_JAHRHJ020000007.1_prot_KAH9308798.1_1637

MetaCyc:glutathione biosynthesis
1. L-glutamate:L-cysteine gamma-ligase (ADP-forming) (R00894), EC 6.3.2.2
   Adenosine 5-triphosphate + Glutamate + Cysteine => Adenosine 5-diphosphate + Orthophosphate + gamma-L-Glutamyl-L-cysteine  (chloroplast)
   Genes: lcl_JAHRHJ020000004.1_prot_KAH9318663.1_1871 or lcl_JAHRHJ020003813.1_prot_KAH9290675.1_3360
2. gamma-L-glutamyl-L-cysteine:glycine ligase (ADP-forming) (R00497), EC 6.3.2.3
   Adenosine 5-triphosphate + Glycine + gamma-L-Glutamyl-L-cysteine => Adenosine 5-diphosphate + Orthophosphate + Glutathione + 2 H+, proton  (chloroplast)
   Genes: GSH2 [At5g27380]
   Note: Imported from aragem model, gpr from Uniprot

MetaCyc:pentose phosphate pathway (non-oxidative branch) I
1. D-Fructose 6-phosphate:D-glyceraldehyde-3-phosphate glycolaldehyde transferase (R01067), EC 2.2.1.1
   D-Fructose 6-phosphate + Glyceraldehyde 3-phosphate <=> 2 H+, proton + Xylulose 5-phosphate + Erythrose 4-phosphate  (chloroplast)
   Genes: KI387_004306 or KI387_026303
2. D-Ribulose-5-phosphate 3-epimerase (R01529), EC 5.1.3.1
   Ribulose 5-phosphate <=> Xylulose 5-phosphate  (chloroplast)
   Genes: lcl_JAHRHJ020000001.1_prot_KAH9329355.1_1503

Glucosinolate biosynthesis
1. L-Leucine:2-oxoglutarate aminotransferase (R01090), EC 2.6.1.42
   alpha-Ketoglutarate, 2-Oxoglutarate + L-Leucine <=> Glutamate + 4-Methyl-2-oxopentanoate  (chloroplast)
2. L-Valine:2-oxoglutarate aminotransferase (R01214), EC 2.6.1.42
   alpha-Ketoglutarate, 2-Oxoglutarate + L-Valine <=> Glutamate + 3-Methyl-2-oxobutanoate  (chloroplast)

MetaCyc:L-leucine biosynthesis
1. L-Leucine:2-oxoglutarate aminotransferase (R01090), EC 2.6.1.42
   alpha-Ketoglutarate, 2-Oxoglutarate + L-Leucine <=> Glutamate + 4-Methyl-2-oxopentanoate  (chloroplast)
2. acetyl-CoA:3-methyl-2-oxobutanoate C-acetyltransferase (thioester-hydrolysing, carboxymethyl-forming); (R01213), EC 2.3.3.13
   H2O, water + [FA0705] CoA 2:0 [Acetyl coenzyme A] + 3-Methyl-2-oxobutanoate => CoA + H+, proton + alpha-Isopropylmalate  (chloroplast)
   Genes: KI387_026911

MetaCyc:L-leucine degradation I
1. L-Leucine:2-oxoglutarate aminotransferase (R01090), EC 2.6.1.42
   alpha-Ketoglutarate, 2-Oxoglutarate + L-Leucine <=> Glutamate + 4-Methyl-2-oxopentanoate  (chloroplast)

Valine, leucine and isoleucine degradation
1. L-Leucine:2-oxoglutarate aminotransferase (R01090), EC 2.6.1.42
   alpha-Ketoglutarate, 2-Oxoglutarate + L-Leucine <=> Glutamate + 4-Methyl-2-oxopentanoate  (chloroplast)
2. L-Valine:2-oxoglutarate aminotransferase (R01214), EC 2.6.1.42
   alpha-Ketoglutarate, 2-Oxoglutarate + L-Valine <=> Glutamate + 3-Methyl-2-oxobutanoate  (chloroplast)

MetaCyc:photosynthesis light reactions I (plastocyanin)
1. Ferredoxin:NADP+ oxidoreductase (R01195), EC 1.18.1.2
   NADP+ + H+, proton + 2 Reduced ferredoxin <=> NADPH + 2 Oxidized ferredoxin  (chloroplast)
   Genes: FNR2 [At1g20020] and FNR1 [At5g66190]

MetaCyc:L-valine degradation I
1. L-Valine:2-oxoglutarate aminotransferase (R01214), EC 2.6.1.42
   alpha-Ketoglutarate, 2-Oxoglutarate + L-Valine <=> Glutamate + 3-Methyl-2-oxobutanoate  (chloroplast)

MetaCyc:L-citrulline degradation
1. ATP:carbamate phosphotransferase (R01395), EC 6.3.5.5
   Adenosine 5-triphosphate + Carbamate <=> Adenosine 5-diphosphate + H+, proton + Carbamoyl phosphate  (chloroplast)
   Genes: lcl_JAHRHJ020000005.1_prot_KAH9314401.1_950
2. Carbamoyl-phosphate:L-ornithine carbamoyltransferase (R01398), EC 2.1.3.3
   L-Ornithine + Carbamoyl phosphate <=> Orthophosphate + L-Citrulline  (chloroplast)

MetaCyc:L-threonine biosynthesis
1. H-Ser kinase (HSerK_h), EC 2.7.1.39
   Adenosine 5-triphosphate + Homoserine => Adenosine 5-diphosphate + H+, proton + O-Phosphohomoserine  (chloroplast)
2. O-phospho-L-homoserine phosphate-lyase (adding water;L-threonine-forming) (R01466), EC 4.2.3.1
   H2O, water + O-Phosphohomoserine => Orthophosphate + L-Threonine  (chloroplast)

Fatty acid metabolism
1. malonyl-CoA:[acyl-carrier-protein] S-malonyltransferase (R01626), EC 2.3.1.39, 2.3.1.85, 2.3.1.86, 2.3.1.-
   [FA0705] CoA 3:1;O2 [Malonyl-Coenzyme A] + holo-[acyl-carrier-protein] <=> CoA + Malonyl-acyl-carrier-protein  (chloroplast)

MetaCyc:L-tyrosine biosynthesis II
1. Chorismate pyruvatemutase (R01715), EC 5.4.99.5
   Chorismate <=> Prephenate  (chloroplast)
2. L-arogenate:2-oxoglutarate aminotransferase (R01731), EC 2.6.1.57, 2.6.1.78
   Oxaloacetate + Arogenate <=> Aspartate + Prephenate  (chloroplast)
   Genes: AAT [At2g22250]
   Note: Imported from aragem model, gpr from Uniprot

MetaCyc:3-dehydroquinate biosynthesis I
1. Phosphoenolpyruvate:D-erythrose-4-phosphate C-(1-carboxyvinyl)transferase (phosphate hydrolysing, 2-carboxy-2-oxoethyl-forming) (R01826), EC 2.5.1.54
   H2O, water + Phosphoenolpyruvate + Erythrose 4-phosphate <=> Orthophosphate + 3-Deoxy-D-arabino-heptulosonate-7-phosphate  (chloroplast)
   Genes: KI387_002350 or KI387_018050 or KI387_022988 or lcl_JAHRHJ020000001.1_prot_KAH9330242.1_2409 or lcl_JAHRHJ020000005.1_prot_KAH9314361.1_908
2. 2-Dehydro-3-deoxy-D-arabino-heptonate 7-phosphate phosphate-lyase (cyclyzing) (R03083), EC 4.2.3.4
   3-Deoxy-D-arabino-heptulosonate-7-phosphate => Orthophosphate + 3-Dehydroquinate  (chloroplast)

MetaCyc:UDP-N-acetyl-D-glucosamine biosynthesis II
1. alpha-D-Glucose 6-phosphate ketol-isomerase (R02740), EC 5.3.1.9
   alpha-D-Glucose 6-phosphate <=> D-Fructose 6-phosphate  (chloroplast)
   Genes: KI387_016264 or lcl_JAHRHJ020000003.1_prot_KAH9321625.1_1222

MetaCyc:sucrose degradation II (sucrose synthase)
1. alpha-D-Glucose 6-phosphate ketol-isomerase (R02740), EC 5.3.1.9
   alpha-D-Glucose 6-phosphate <=> D-Fructose 6-phosphate  (chloroplast)
   Genes: KI387_016264 or lcl_JAHRHJ020000003.1_prot_KAH9321625.1_1222
2. Phosphoglucomutase (PGM_h), EC 5.4.2.2
   beta-D-glucose 6-phosphate <=> Glucose 1-phosphate  (chloroplast)
   Genes: lcl_JAHRHJ020000005.1_prot_KAH9314075.1_621

MetaCyc:sucrose degradation III (sucrose invertase)
1. alpha-D-Glucose 6-phosphate ketol-isomerase (R02740), EC 5.3.1.9
   alpha-D-Glucose 6-phosphate <=> D-Fructose 6-phosphate  (chloroplast)
   Genes: KI387_016264 or lcl_JAHRHJ020000003.1_prot_KAH9321625.1_1222

MetaCyc:gallate biosynthesis
1. 3-dehydroquinate hydro-lyase (R03084), EC 4.2.1.10
   3-Dehydroquinate <=> H2O, water + 3-Dehydroshikimate  (chloroplast)

MetaCyc:L-proline biosynthesis III (from L-ornithine)
1. (spontaneous) (R03314)
   L-glutamic <=> H2O, water + H+, proton + (S)-1-pyrroline-5-carboxylate  (chloroplast)
2. L-ornithine:2-oxo-acid aminotransferase (R00667), EC 2.6.1.13
   alpha-Ketoglutarate, 2-Oxoglutarate + L-Ornithine + H+, proton <=> Glutamate + L-glutamic  (chloroplast)
   Genes: GRMZM2G119583_T02.CDS or GRMZM2G119583_T01.CDS or GRMZM2G005973_T01.CDS
   Note: Evidence and GPR from Uniprot or BRENDA

MetaCyc:L-proline degradation I
1. (spontaneous) (R03314)
   L-glutamic <=> H2O, water + H+, proton + (S)-1-pyrroline-5-carboxylate  (chloroplast)

MetaCyc:beta-carotene biosynthesis
1. carotenoid beta-end group lyase (decyclizing) (R05341), EC 5.5.1.19
   Lycopene => gamma-carotene  (chloroplast)
2. carotenoid beta-end group lyase (decyclizing) (R03824), EC 5.5.1.19
   gamma-carotene => beta-Carotene  (chloroplast)

MetaCyc:L-isoleucine biosynthesis I (from threonine)
1. (R)-2,3-Dihydroxy-3-methylpentanoate hydro-lyase (R05070), EC 4.2.1.9
   (R)-2,3-Dihydroxy-3-methylpentanoate => H2O, water + (S)-3-Methyl-2-oxopentanoic acid  (chloroplast)
2. pyruvate:2-oxobutanoate acetaldehydetransferase (decarboxylating) (R08648), EC 2.2.1.6
   Pyruvate + 2 H+, proton + 2-Oxobutanoate => CO2, carbon dioxide + (S)-2-Aceto-2-hydroxybutanoate  (chloroplast)

MetaCyc:violaxanthin, antheraxanthin and zeaxanthin interconversion
1. zeaxanthin,NADH:oxygen oxidoreductase (R06946), EC 1.14.15.21
   O2, oxygen + 2 H+, proton + 2 Reduced ferredoxin + Zeaxanthin => H2O, water + 2 Oxidized ferredoxin + Antheraxanthin  (chloroplast)

MetaCyc:neoxanthin biosynthesis
1. violaxanthin-neoxanthin isomerase (epoxide-opening) (R06948), EC 5.3.99.9
   Violaxanthin <=> neoxanthin  (chloroplast)
2. rxn04758 (R06949), EC 1.14.15.24
   neoxanthin <=> 9'-cis-Neoxanthin  (chloroplast)
   Genes: lcl_JAHRHJ020000002.1_prot_KAH9327625.1_3692

MetaCyc:abscisic acid biosynthesis
1. 9'-cis-Neoxanthin:9-cis-epoxycarotenoid dioxygenase (R06952), EC 1.13.11.51
   O2, oxygen + 9'-cis-Neoxanthin <=> Xanthoxin + C25-Allenic-apo-aldehyde  (chloroplast)

MetaCyc:zeaxanthin biosynthesis
1. beta-carotene,reduced ferredoxin [iron-sulfur] cluster:oxygen 3-oxidoreductase (R07558), EC 1.14.15.24
   O2, oxygen + 2 H+, proton + 2 Reduced ferredoxin + beta-Carotene => H2O, water + 2 Oxidized ferredoxin + beta-Cryptoxanthin  (chloroplast)
   Genes: lcl_JAHRHJ020000002.1_prot_KAH9327625.1_3692
2. beta-cryptoxanthin,reduced ferredoxin [iron-sulfur] cluster:oxygen 3-oxidoreductase (R07559), EC 1.14.15.24
   O2, oxygen + 2 H+, proton + 2 Reduced ferredoxin + beta-Cryptoxanthin => H2O, water + 2 Oxidized ferredoxin + Zeaxanthin  (chloroplast)
   Genes: lcl_JAHRHJ020000002.1_prot_KAH9327625.1_3692

MetaCyc:CO2 fixation into oxaloacetate (anaplerotic)
1. carbonate hydro-lyase (carbon-dioxide-forming) (R10092), EC 4.2.1.1
   H+, proton + Bicarbonate <=> H2O, water + CO2, carbon dioxide  (chloroplast)

MetaCyc:cyanate degradation
1. carbonate hydro-lyase (carbon-dioxide-forming) (R10092), EC 4.2.1.1
   H+, proton + Bicarbonate <=> H2O, water + CO2, carbon dioxide  (chloroplast)

MetaCyc:assimilatory sulfate reduction II
1. APS reductase (APSR_h), EC 1.8.4.9
   2 Glutathione + Adenosine 5-phosphosulfate => Adenosine 5-monophosphate + 2 H+, proton + Sulfite + Glutathione disulfide  (chloroplast)
   Genes: KI387_030106
2. ATP sulfurylase (ATPSL_h), EC 2.7.7.4
   Adenosine 5-triphosphate + Sulfate + H+, proton => Diphosphate, Pyrophosphate + Adenosine 5-phosphosulfate  (chloroplast)

sulfur assimilation
1. APS reductase (APSR_h), EC 1.8.4.9
   2 Glutathione + Adenosine 5-phosphosulfate => Adenosine 5-monophosphate + 2 H+, proton + Sulfite + Glutathione disulfide  (chloroplast)
   Genes: KI387_030106
2. ATP sulfurylase (ATPSL_h), EC 2.7.7.4
   Adenosine 5-triphosphate + Sulfate + H+, proton => Diphosphate, Pyrophosphate + Adenosine 5-phosphosulfate  (chloroplast)

MetaCyc:assimilatory sulfate reduction IV
1. ATP sulfurylase (ATPSL_h), EC 2.7.7.4
   Adenosine 5-triphosphate + Sulfate + H+, proton => Diphosphate, Pyrophosphate + Adenosine 5-phosphosulfate  (chloroplast)
2. ATP:adenylylsulfate 3'-phosphotransferase (R00509), EC 2.7.1.25
   Adenosine 5-triphosphate + 3 H+, proton + Adenosine 5-phosphosulfate => Adenosine 5-diphosphate + 3'-Phosphoadenylyl sulfate  (chloroplast)
   Genes: APK [At2g14750] or APK4 [At5g67520] or AKN2 [At4g39940]
   Note: Imported from aragem model, gpr from Uniprot

MetaCyc:sulfate activation for sulfonation
1. ATP sulfurylase (ATPSL_h), EC 2.7.7.4
   Adenosine 5-triphosphate + Sulfate + H+, proton => Diphosphate, Pyrophosphate + Adenosine 5-phosphosulfate  (chloroplast)
2. ATP:adenylylsulfate 3'-phosphotransferase (R00509), EC 2.7.1.25
   Adenosine 5-triphosphate + 3 H+, proton + Adenosine 5-phosphosulfate => Adenosine 5-diphosphate + 3'-Phosphoadenylyl sulfate  (chloroplast)
   Genes: APK [At2g14750] or APK4 [At5g67520] or AKN2 [At4g39940]
   Note: Imported from aragem model, gpr from Uniprot

MetaCyc:UMP biosynthesis I
1. CBP synthase (CBPS_h), EC 6.3.5.5
   H2O, water + 2 Adenosine 5-triphosphate + Glutamine + Bicarbonate => 2 Adenosine 5-diphosphate + Orthophosphate + Glutamate + 2 H+, proton + Carbamoyl phosphate  (chloroplast)
   Genes: lcl_JAHRHJ020000005.1_prot_KAH9314401.1_950 and CARA [At3g27740]

UMP synthesis
1. CBP synthase (CBPS_h), EC 6.3.5.5
   H2O, water + 2 Adenosine 5-triphosphate + Glutamine + Bicarbonate => 2 Adenosine 5-diphosphate + Orthophosphate + Glutamate + 2 H+, proton + Carbamoyl phosphate  (chloroplast)
   Genes: lcl_JAHRHJ020000005.1_prot_KAH9314401.1_950 and CARA [At3g27740]

MetaCyc:L-glutamine biosynthesis I
1. Gln synthetase (GlnS_h), EC 6.3.1.2
   Adenosine 5-triphosphate + Ammonia + Glutamate => Adenosine 5-diphosphate + Orthophosphate + Glutamine + H+, proton  (chloroplast)
   Genes: lcl_JAHRHJ020000003.1_prot_KAH9320829.1_417 or lcl_JAHRHJ020000007.1_prot_KAH9309375.1_2243

MetaCyc:ammonia assimilation cycle I
1. Gln synthetase (GlnS_h), EC 6.3.1.2
   Adenosine 5-triphosphate + Ammonia + Glutamate => Adenosine 5-diphosphate + Orthophosphate + Glutamine + H+, proton  (chloroplast)
   Genes: lcl_JAHRHJ020000003.1_prot_KAH9320829.1_417 or lcl_JAHRHJ020000007.1_prot_KAH9309375.1_2243

glutamine synthesis
1. Gln synthetase (GlnS_h), EC 6.3.1.2
   Adenosine 5-triphosphate + Ammonia + Glutamate => Adenosine 5-diphosphate + Orthophosphate + Glutamine + H+, proton  (chloroplast)
   Genes: lcl_JAHRHJ020000003.1_prot_KAH9320829.1_417 or lcl_JAHRHJ020000007.1_prot_KAH9309375.1_2243

THF recycling
1. For-THF ligase (ForTHFL_h), EC 6.3.4.3
   Adenosine 5-triphosphate + Formate + 5,6,7,8-Tetrahydrofolate => Adenosine 5-diphosphate + Orthophosphate + 10-Formyltetrahydrofolate  (chloroplast)
   Genes: lcl_JAHRHJ020000008.1_prot_KAH9305234.1_1706

MetaCyc:GDP-alpha-D-glucose biosynthesis
1. Phosphoglucomutase (PGM_h), EC 5.4.2.2
   beta-D-glucose 6-phosphate <=> Glucose 1-phosphate  (chloroplast)
   Genes: lcl_JAHRHJ020000005.1_prot_KAH9314075.1_621

MetaCyc:UDP-alpha-D-glucose biosynthesis
1. Phosphoglucomutase (PGM_h), EC 5.4.2.2
   beta-D-glucose 6-phosphate <=> Glucose 1-phosphate  (chloroplast)
   Genes: lcl_JAHRHJ020000005.1_prot_KAH9314075.1_621

MetaCyc:dTDP-beta-L-rhamnose biosynthesis
1. Phosphoglucomutase (PGM_h), EC 5.4.2.2
   beta-D-glucose 6-phosphate <=> Glucose 1-phosphate  (chloroplast)
   Genes: lcl_JAHRHJ020000005.1_prot_KAH9314075.1_621

MetaCyc:glucose and glucose-1-phosphate degradation
1. Phosphoglucomutase (PGM_h), EC 5.4.2.2
   beta-D-glucose 6-phosphate <=> Glucose 1-phosphate  (chloroplast)
   Genes: lcl_JAHRHJ020000005.1_prot_KAH9314075.1_621
2. D-glucono-1,5-lactone lactonohydrolase (R01519), EC 3.1.1.17
   H2O, water + D-Glucono-1,5-lactone => D-Gluconic acid  (chloroplast)
   Note: Evidence and GPR from Uniprot or BRENDA

pyrophosphate recycling
1. inorganic PPiase (PPiase_h), EC 3.6.1.1
   H2O, water + Diphosphate, Pyrophosphate => 2 Orthophosphate + H+, proton  (chloroplast)
   Genes: lcl_JAHRHJ020000003.1_prot_KAH9321790.1_1389

NAD synthesis
1. Quinolinate synthase (QS_h), EC 2.5.1.72
   Dihydroxyacetone phosphate + iminoaspartate => 2 H2O, water + Orthophosphate + H+, proton + quinolinate  (chloroplast)
2. quinolinic acid phosphoribosyltransferase (QAPRTase_h), EC 2.4.2.19
   2 H+, proton + 5-Phosphoribosyl 1-pyrophosphate + quinolinate => CO2, carbon dioxide + Diphosphate, Pyrophosphate + Nicotinic acid ribonucleotide  (chloroplast)

PRPP synthesis
1. R5P diphosphokinase (R5PDPK_h), EC 2.7.6.1
   Adenosine 5-triphosphate + D-Ribose 5-phosphate => Adenosine 5-monophosphate + H+, proton + 5-Phosphoribosyl 1-pyrophosphate  (chloroplast)
   Genes: lcl_JAHRHJ020000005.1_prot_KAH9315937.1_2521 or lcl_JAHRHJ020000010.1_prot_KAH9297063.1_329

pyruvate decarboxylation
1. Pyr dehydrogenase (PyrDH2_h), EC 1.2.4.1
   (R)-N6-lipoyl-L-lysyl-[protein] + 2-(alpha-Hydroxyethyl)thiamine diphosphate => ThPP, Thiamine pyrophosphate + (R)-N6-(S8-acetyldihydrolipoyl)-L-lysine residue  (chloroplast)
   Genes: lcl_JAHRHJ020000001.1_prot_KAH9332012.1_4219

MetaCyc:UDP-alpha-D-galactose biosynthesis
1. UDPG epimerase (UGE_h), EC 5.1.3.2
   UDP-Glucose <=> UDP-alpha-D-galactose  (chloroplast)

UDP-galactose synthesis
1. UDPG epimerase (UGE_h), EC 5.1.3.2
   UDP-Glucose <=> UDP-alpha-D-galactose  (chloroplast)

starch degradation
1. amylase (bAMY1_h), EC 3.2.1.1, 3.2.1.2
   H2O, water + Starch, X+5 glucose units => Maltose + Starch, X+3 glucose units  (chloroplast)
2. disproportionating enzyme (DPE11_h), EC 2.4.1.25
   2 Starch, X+3 glucose units => Glucose + Starch, X+5 glucose units  (chloroplast)

lysophosphatidic acid synthesis, chloroplast
1. glycerol 3-phosphate acyltransferase (GPAT_h1), EC 2.3.1.15
   sn-Glycerol 3-phosphate [chloroplast] + [FA0706] 16:0-acp [Hexadecanoyl-[acyl-carrier-protein]] [chloroplast] => holo-[acyl-carrier-protein] [chloroplast] + [GP1005] LPA(16:0/0:0) [chloroplastMembrane]
   Evidence: PMID 16774646
2. glycerol 3-phosphate acyltransferase (GPAT_h2), EC 2.3.1.15
   sn-Glycerol 3-phosphate [chloroplast] + [FA0706] 18:1(9Z)-acp [Oleoyl-(acyl-carrier-protein)] [chloroplast] => holo-[acyl-carrier-protein] [chloroplast] + [GP1005] LPA(18:1(9Z)/0:0), prokaryotic [chloroplastMembrane]
   Evidence: PMID 16774646

phosphatidic acid synthesis, chloroplast
1. 1-acyl-sn-glycerol-3-phosphate acyltransferase (LPAT_h1), EC 2.3.1.n4
   [FA0706] 16:0-acp [Hexadecanoyl-[acyl-carrier-protein]] [chloroplast] + [GP1005] LPA(16:0/0:0) [chloroplastMembrane] => holo-[acyl-carrier-protein] [chloroplast] + [GP1001] PA(16:0/16:0) [chloroplastMembrane]
   Evidence: PMID 15169931
2. 1-acyl-sn-glycerol-3-phosphate acyltransferase (LPAT_h2), EC 2.3.1.n4
   [FA0706] 16:0-acp [Hexadecanoyl-[acyl-carrier-protein]] [chloroplast] + [GP1005] LPA(18:1(9Z)/0:0), prokaryotic [chloroplastMembrane] => holo-[acyl-carrier-protein] [chloroplast] + [GP1001] PA(18:1(9Z)/16:0), prokaryotic [chloroplastMembrane]
   Evidence: PMID 15169931

galactolipid synthesis, eukaryotic pathway
1. monogalactosyldiacylglycerol synthase (MGDGS_h4), EC 2.4.1.46
   UDP-alpha-D-galactose [chloroplast] + [GL0201] DG(18:2(9Z,12Z)/18:2(9Z,12Z)) [chloroplastMembrane] => Uridine diphosphate [chloroplast] + H+, proton [chloroplast] + [GL0501] MGDG(18:2(9Z,12Z)/18:2(9Z,12Z)) [chloroplastMembrane]
   Evidence: PMID 11553816
2. digalactosyldiacylglycerol synthase (DGDGS_h15), EC 2.4.1.241
   UDP-alpha-D-galactose [chloroplast] + [GL0501] MGDG(18:2(9Z,12Z)/18:2(9Z,12Z)) [chloroplastMembrane] => Uridine diphosphate [chloroplast] + H+, proton [chloroplast] + [GL0501] DGDG(18:2(9Z,12Z)/18:2(9Z,12Z)) [chloroplastMembrane]

CDP-diacylglycerol synthesis, chloroplast
1. CDP-diacylglycerol synthase (CDS_h), EC 2.7.7.41
   Cytidine triphosphate [chloroplast] + H+, proton [chloroplast] + [GP1001] PA(18:1(9Z)/16:0), prokaryotic [chloroplastMembrane] => Diphosphate, Pyrophosphate [chloroplast] + [GP1301] CDP-DG(18:1(9Z)/16:0), prokaryotic [chloroplastMembrane]

phosphatidylglycerol synthesis, chloroplast
1. phosphatidylglycerol-phosphate phosphatase (PGPP_h), EC 3.1.3.27
   H2O, water [chloroplast] + [GP0501] PGP(18:1(9Z)/16:0), prokaryotic [chloroplastMembrane] => Orthophosphate [chloroplast] + [GP0401] PG(18:1(9Z)/16:0), prokaryotic [chloroplastMembrane]

phosphatidylglycerophosphate synthesis, chloroplast
1. phosphatidylglycerol-phosphate synthase (PGPS_h), EC 2.7.8.5
   sn-Glycerol 3-phosphate [chloroplast] + [GP1301] CDP-DG(18:1(9Z)/16:0), prokaryotic [chloroplastMembrane] => Cytidine 5-monophosphate [chloroplast] + H+, proton [chloroplast] + [GP0501] PGP(18:1(9Z)/16:0), prokaryotic [chloroplastMembrane]

MetaCyc:sulfoquinovosyl diacylglycerol biosynthesis
1. UDP-sulfoquinovose synthase (SQD1), EC 3.13.1.1
   UDP-Glucose + H+, proton + Sulfite => H2O, water + UDP-6-sulfoquinovose  (chloroplast)

sulfolipid synthesis, eukaryotic pathway
1. sulfoquinovosyl transferase (SQD3), EC 2.4.1.-
   UDP-6-sulfoquinovose [chloroplast] + [GL0201] DG(16:0/18:2(9Z,12Z)), eukaryotic [chloroplastMembrane] => Uridine diphosphate [chloroplast] + H+, proton [chloroplast] + [GL0501] SQDG(16:0/18:2(9Z,12Z)), eukaryotic [chloroplastMembrane]

lipid remodeling, heat shock stress
1. heat Inducible Lipase (HIL_h2), EC 3.1.1.-
   H2O, water [chloroplast] + [GL0501] MGDG(18:3(9Z,12Z,15Z)/16:3(7Z,10Z,13Z)), prokaryotic [chloroplastMembrane] => H+, proton [chloroplast] + [FA0101] FA 18:3(9Z,12Z,15Z) [chloroplastMembrane] + [GL0401] MGMG(0:0/16:3(7Z,10Z,13Z)) [chloroplast]

MetaCyc:geranyl diphosphate biosynthesis
1. dimethylallyltranstransferase_d0 (DMAT_h), EC 2.5.1.1
   [PR0101] Isopentenyl_diphosphate + Dimethylallyl_diphosphate => Diphosphate, Pyrophosphate + Geranyl_diphosphate  (chloroplast)

MetaCyc:trans, trans-farnesyl diphosphate biosynthesis
1. dimethylallyltranstransferase_d0 (DMAT_h), EC 2.5.1.1
   [PR0101] Isopentenyl_diphosphate + Dimethylallyl_diphosphate => Diphosphate, Pyrophosphate + Geranyl_diphosphate  (chloroplast)
2. (2E,6E)-farnesyl diphosphate synthase (FPPS_h), EC 2.5.1.10
   [PR0101] Isopentenyl_diphosphate + Geranyl_diphosphate => Diphosphate, Pyrophosphate + [PR010301] trans_trans-Farnesyl_diphosphate  (chloroplast)

MetaCyc:polyisoprenoid biosynthesis
1. (2E,6E)-farnesyl diphosphate synthase (FPPS_h), EC 2.5.1.10
   [PR0101] Isopentenyl_diphosphate + Geranyl_diphosphate => Diphosphate, Pyrophosphate + [PR010301] trans_trans-Farnesyl_diphosphate  (chloroplast)

MetaCyc:geranylgeranyl diphosphate biosynthesis
1. geranylgeranyl pyrophosphate synthetase d0 (GPPS_h), EC 2.5.1.29
   [PR0101] Isopentenyl_diphosphate + [PR010301] trans_trans-Farnesyl_diphosphate <=> Diphosphate, Pyrophosphate + Geranylgeranyl_diphosphate  (chloroplast)

MetaCyc:plaunotol biosynthesis
1. geranylgeranyl pyrophosphate synthetase d0 (GPPS_h), EC 2.5.1.29
   [PR0101] Isopentenyl_diphosphate + [PR010301] trans_trans-Farnesyl_diphosphate <=> Diphosphate, Pyrophosphate + Geranylgeranyl_diphosphate  (chloroplast)

Redox cofactors
1. Alternative NAD(P)H-ubiquinone oxidoreductase C1 (AOX4_h), EC 1.10.3.11
   O2, oxygen + 2 Plastoquinol-9 => 2 H2O, water + 2 Plastoquinone-9  (chloroplast)

MetaCyc:alpha-carotene biosynthesis
1. carotenoid psi-end group lyase (decyclizing); 5.5.1.18 (R06963)
   Lycopene => delta-Carotene  (chloroplast)
   Genes: KI387_029900
2. carotenoid beta-end group lyase (decyclizing); 5.5.1.19 (R06962)
   delta-Carotene => alpha-Carotene  (chloroplast)

MetaCyc:lutein biosynthesis
1. carotenoid beta-end group lyase (decyclizing); 5.5.1.19 (R06962)
   delta-Carotene => alpha-Carotene  (chloroplast)

MetaCyc:L-asparagine biosynthesis I
1. L-aspartate:L-glutamine amido-ligase (AMP-forming) (R00578), EC 6.3.5.4
   H2O, water + Adenosine 5-triphosphate + Aspartate + Glutamine => Diphosphate, Pyrophosphate + Adenosine 5-monophosphate + Glutamate + H+, proton + L-Asparagine  (chloroplast)

MetaCyc:4-aminobenzoate biosynthesis I
1. chorismate:L-glutamine aminotransferase; 2.6.1.85 (R01716)
   Glutamine + H+, proton + Chorismate => Glutamate + 4-Amino-4-deoxychorismate  (chloroplast)
2. 4-amino-4-deoxychorismate pyruvate-lyase; 4.1.3.38 (R05553)
   4-Amino-4-deoxychorismate => Pyruvate + H+, proton + 4-Aminobenzoate; p-ABA  (chloroplast)

MetaCyc:tetrahydrofolate biosynthesis II
1. chorismate:L-glutamine aminotransferase; 2.6.1.85 (R01716)
   Glutamine + H+, proton + Chorismate => Glutamate + 4-Amino-4-deoxychorismate  (chloroplast)
2. 4-amino-4-deoxychorismate pyruvate-lyase; 4.1.3.38 (R05553)
   4-Amino-4-deoxychorismate => Pyruvate + H+, proton + 4-Aminobenzoate; p-ABA  (chloroplast)

MetaCyc:trans-zeatin biosynthesis
1. 2-isopentenyl-diphosphate:AMP delta2-isopentenyltransferase (R04038), EC 2.5.1.27
   Adenosine 5-monophosphate + 2 H+, proton + Dimethylallyl_diphosphate => Diphosphate, Pyrophosphate + N6-Prenyladenosine 5'-phosphate  (chloroplast)

MetaCyc:UTP and CTP de novo biosynthesis
1. ATP:UMP phosphotransferase (R00158), EC 2.7.4.14, 2.7.4.22
   Adenosine 5-triphosphate + Uridine 5-phosphate <=> Adenosine 5-diphosphate + Uridine diphosphate  (chloroplast)
   Genes: AT3G18680 [At3g18680]

MetaCyc:pyrimidine ribonucleotides interconversion
1. ATP:UMP phosphotransferase (R00158), EC 2.7.4.14, 2.7.4.22
   Adenosine 5-triphosphate + Uridine 5-phosphate <=> Adenosine 5-diphosphate + Uridine diphosphate  (chloroplast)
   Genes: AT3G18680 [At3g18680]
2. ATP:CMP phosphotransferase (R00512), EC 2.7.4.14, 2.7.4.25
   Adenosine 5-triphosphate + Cytidine 5-monophosphate <=> Adenosine 5-diphosphate + CDP  (chloroplast)
   Genes: A0A699GDF5
   Note: Imported from aragem model, gpr from Uniprot

MetaCyc:adenine and adenosine salvage II
1. AMP:diphosphate phospho-D-ribosyltransferase (R00190), EC 2.4.2.7
   Diphosphate, Pyrophosphate + Adenosine 5-monophosphate <=> 5-Phosphoribosyl 1-pyrophosphate + Adenine  (chloroplast)
   Genes: APT1 [At1g27450]

MetaCyc:L-ornithine biosynthesis I
1. N2-acetyl-L-ornithine amidohydrolase (R00669), EC 3.5.1.14, 3.5.1.16
   H2O, water + N-Acetylornithine => Acetate + L-Ornithine + H+, proton  (chloroplast)
   Genes: Potri.001G143200 or Potri.003G091100
   Note: Evidence and GPR from Uniprot or BRENDA
2. acetyl-CoA:L-glutamate N-acetyltransferase (R00259), EC 2.3.1.1
   [FA0705] CoA 2:0 [Acetyl coenzyme A] + Glutamate + H+, proton <=> CoA + N-Acetyl-L-glutamate  (chloroplast)
   Genes: AT2G37500 [At2g37500] or NAGS2 [At4g37670] or NAGS1 [At2g22910]

MetaCyc:S-methyl-5-thio-alpha-D-ribose 1-phosphate degradation I
1. 2-oxoglutaramate amidohydrolase (R00269), EC 3.5.1.111, 3.5.1.3
   H2O, water + 2-Oxoglutaramate => Ammonia + alpha-Ketoglutarate, 2-Oxoglutarate + H+, proton  (chloroplast)
   Genes: AT5G12040 [At5g12040]
   Note: Imported from aragem model, gpr from Uniprot

MetaCyc:ethanol degradation II
1. acetaldehyde:NAD+ oxidoreductase (R00710), EC 1.2.1.3, 1.2.1.5
   H2O, water + NAD+ + Acetaldehyde => NADH + Acetate + 2 H+, proton  (chloroplast)
   Genes: ALDH3I1 [At4g34240]
   Note: Imported from aragem model, gpr from Uniprot